One subsystem of AGORA2 Bacillus cereus W, a genome-scale metabolic model of Bacillus cereus W, version 2.01: 25 reactions and 30 genes.

1. aconitase (half-reaction A, Citrate hydro-lyase), EC 4.2.1.3
   Citrate ⇌ cis-Aconitate + H2O  (cytosol)
   Genes: (WP_000238573.1 or BCW_RS11655) and BCW_RS11655

2. aconitase (half-reaction B, Isocitrate hydro-lyase), EC 4.2.1.3
   cis-Aconitate + H2O ⇌ Isocitrate  (cytosol)
   Genes: BCW_RS11655 and (WP_000238573.1 or BCW_RS11655)

3. isocitrate dehydrogenase NAD irreversible
   Isocitrate + NAD+ → 2-Oxoglutarate + CO2 + NADH  (cytosol)

4. isocitrate dehydrogenase (NADP), EC 1.1.1.42
   Isocitrate + NADP+ ⇌ 2-Oxoglutarate + CO2 + NADPH  (cytosol)

5. 2-oxoglutarate synthase (rev), EC 1.2.7.3
   CO2 + Reduced ferredoxin + Succinyl-CoA ⇌ 2-Oxoglutarate + CoA + Oxidized ferredoxin + H+  (cytosol)
   Genes: BCW_RS10885 or BCW_RS10890

6. 2-oxoglutarate dehydrogenase, EC 1.2.4.2
   2-Oxoglutarate + H+ + Thiamine diphosphate → 3-Carboxy-1-hydroxypropyl-ThPP + CO2  (cytosol)
   Genes: BCW_RS18005

7. 3-Carboxy-1-hydroxypropyl-ThPP:lipoamide, EC 1.2.4.2
   3-Carboxy-1-hydroxypropyl-ThPP + lipoamide ⇌ S-Succinyldihydrolipoamide + Thiamine diphosphate  (cytosol)
   Genes: BCW_RS18005

8. Isocitrate lyase, EC 4.1.3.1
   Isocitrate → glyoxylate + Succinate  (cytosol)
   Genes: BCW_RS22380 or WP_000787354.1

9. succinate dehydrogenase, EC 1.3.5.2
   FAD + Succinate ⇌ FADH2 + Fumarate  (cytosol)
   Genes: BCW_RS13135 and (WP_001053553.1 or BCW_RS13145) and (WP_000676736.1 or BCW_RS13140)

10. fumarate reductase, EC 1.3.99.1
   Fumarate + Menaquinol 8 → Menaquinone 8 + Succinate  (cytosol)
   Genes: (BCW_RS13140 or WP_000676736.1) or ((WP_001053553.1 or BCW_RS13145) and unknown genes or ((BCW_RS13140 or WP_000676736.1) and BCW_RS13135)

11. Malate dehydrogenase (menaquinone 8 as acceptor), EC 1.1.5.4
   L-malate + Menaquinone 8 → Menaquinol 8 + Oxaloacetate  (cytosol)
   Genes: WP_000069158.1 or BCW_RS01915

12. Malate Dehydrogenase, EC 1.1.1.299, 1.1.1.37
   L-malate + NAD+ ⇌ H+ + NADH + Oxaloacetate  (cytosol)
   Genes: (WP_000105809.1 or BCW_RS06810 or WP_001984714.1 or WP_000153232.1) or (WP_000153232.1 or WP_001984714.1 or WP_000105809.1 or BCW_RS06810)

13. ITP oxaloacetate carboxy lyase adding ITP phosphoenolpyruvate forming, irreversible
   ITP(3-) + Oxaloacetate → CO2 + IDP(3-) + Phosphoenolpyruvate  (cytosol)
   Genes: WP_000911735.1 or BCW_RS19970

14. Oxaloacetate synthase, reversible, EC 2.3.3.1, 2.3.3.3, 4.1.3.7
   Citrate + CoA + H+ ⇌ Acetyl-CoA + H2O + Oxaloacetate  (cytosol)
   Genes: BCW_RS06800 or (WP_000809584.1 or BCW_RS17310)

15. phosphoenolpyruvate carboxykinase, EC 4.1.1.49
   ATP + Oxaloacetate → ADP + CO2 + Phosphoenolpyruvate  (cytosol)
   Genes: BCW_RS05895

16. succinate dehydrogenase (irreversible), EC 1.3.5.2
   Ubiquinone-8 + Succinate → Fumarate + Ubiquinol-8  (cytosol)
   Genes: (WP_000676736.1 or BCW_RS13140) or ((BCW_RS13145 or WP_001053553.1) and unknown genes or ((BCW_RS13140 or WP_000676736.1) and BCW_RS13135)

17. fumarate reductase, EC 1.3.99.1
   2-Demethylmenaquinol 8 + Fumarate → 2-Demethylmenaquinone 8 + Succinate  (cytosol)
   Genes: (WP_000676736.1 or BCW_RS13140) or (unknown gene and (BCW_RS13145 or WP_001053553.1) and unknown genes or (BCW_RS13135 and (WP_000676736.1 or BCW_RS13140))

18. fumarate reductase, EC 1.3.99.1
   Fumarate + Ubiquinol-8 → Ubiquinone-8 + Succinate  (cytosol)

19. Fumarase, EC 4.2.1.2
   Fumarate + H2O ⇌ L-malate  (cytosol)
   Genes: BCW_RS14225 or BCW_RS07465 or WP_003286907.1

20. (S)-Malate:FAD oxidoreductase, irreversible
   FAD + L-malate → FADH2 + Oxaloacetate  (cytosol)
   Genes: BCW_RS01915 or WP_000069158.1

21. Malate dehydrogenase (ubiquinone 8 as acceptor), EC 1.1.5.4
   L-malate + Ubiquinone-8 → Oxaloacetate + Ubiquinol-8  (cytosol)
   Genes: BCW_RS01915 or WP_000069158.1

22. malic enzyme (NAD), EC 1.1.1.38
   L-malate + NAD+ → CO2 + NADH + Pyruvate  (cytosol)
   Genes: WP_000033288.1 or BCW_RS07320

23. Citrate Lyase, EC 4.1.3.6
   Citrate → Acetate + Oxaloacetate  (cytosol)

24. succinate dehyrdogenase, EC 1.3.99.1
   FADH2 + Ubiquinone-8 ⇌ FAD + Ubiquinol-8  (cytosol)
   Genes: (BCW_RS13135 and (BCW_RS13140 or WP_000676736.1)) or (WP_001053553.1 or BCW_RS13145)

25. succinyl-CoA:enzyme N6-(dihydrolipoyl)lysine S-succinyltransferase, irreversible
   dihydrolipoamide + Succinyl-CoA → S-Succinyldihydrolipoamide + CoA  (cytosol)
   Genes: BCW_RS18010

Subsystem: Citric acid cycle